argininebiosynthesisIII in an organism or community that the file does not name
Subsystem of PlantCoreMetabolism v1.3.0 (cropsinsilico/tissue-specific-FBA-models), a genome-scale metabolic model of an organism or community that the file does not name. It holds 5 reactions and 16 genes.

1. ACETYLGLUTKIN-RXN:Acetylglutamate kinase, EC 2.7.2.8
   0.1 H+ + ACETYL-GLU + 0.1 aATP + 0.9 ATP -> N-ACETYL-GLUTAMYL-P + 0.2 aADP + 0.8 ADP  (compartment p1)
   Genes: Glyma.06G074900 or Glyma.04G073800

2. N-ACETYLGLUTPREDUCT-RXN:N-acetyl-γ-glutamyl-phosphate reductase, EC 1.2.1.38
   H+ + N-ACETYL-GLUTAMYL-P + NADPH -> CPD-469 + Pi + NADP  (compartment p1)
   Genes: Glyma.20G009400 or Glyma.08G079000 or Glyma.07G179700 or Glyma.09G127500

3. ACETYLORNTRANSAM-RXN:Acetylornithine aminotransferase, EC 2.6.1.11
   L-Glutamate + CPD-469 -> N-ALPHA-ACETYLORNITHINE + 2-KETOGLUTARATE  (compartment p1)
   Genes: Glyma.10G255400 or Glyma.07G118300

4. ARGSUCCINSYN-RXN:argininosuccinate synthetase, EC 6.3.4.5
   0.9 ATP + L-ASPARTATE + 0.1 aATP + L-CITRULLINE -> AMP + 1.55 H+ + 0.55 PPi + 0.45 bPPI + L-ARGININO-SUCCINATE  (compartment p1)
   Genes: Glyma.05G046900 or Glyma.06G171600 or Glyma.17G128600 or Glyma.05G046700 or Glyma.05G236000 or Glyma.08G043400

5. ARGSUCCINLYA-RXN:Argininosuccinate lyase, EC 4.3.2.1
   L-ARGININO-SUCCINATE -> 0.07 H+ + Fumarate + 0.93 L-Arginine + 0.07 ARG  (compartment p1)
   Genes: Glyma.04G094600 or Glyma.06G096700